# Biosynthesis of secondary metabolites - Lactococcus lactis subsp. lactis IO-1 (part 1 of 2)
KEGG pathway lls01110
Organism: Lactococcus lactis subsp. lactis IO-1 (Prokaryotes > Bacteria > Bacilli > Lactococcus)
Derived from the reference map by orthology, which does not show that the pathway is active here.
Class: Pathway map

Valine/isoleucine biosynthesis, pyruvate => valine / 2-oxobutanoate => isoleucine (module M00019, complete in this genome):
1. Pyruvate <=> (S)-2-Acetolactate. (S)-2-Acetolactate + CO2 <=> 2 Pyruvate (R00226, EC 2.2.1.6). Catalysed by acetolactate synthase I/II/III large subunit: als (lilo_1086), ilvB (lilo_1113); acetolactate synthase I/III small subunit: ilvN (lilo_1114).
2. (S)-2-Acetolactate <=> 3-Hydroxy-3-methyl-2-oxobutanoic acid (R05071, EC 1.1.1.86). Catalysed by ketol-acid reductoisomerase: ilvC (lilo_1115).
3. 3-Hydroxy-3-methyl-2-oxobutanoic acid <=> (R)-2,3-Dihydroxy-3-methylbutanoate. (R)-2,3-Dihydroxy-3-methylbutanoate + NADP+ <=> 3-Hydroxy-3-methyl-2-oxobutanoic acid + NADPH + H+ (R04440, EC 1.1.1.86). Catalysed by ketol-acid reductoisomerase: ilvC.
* Alternative to steps 2-3: (S)-2-Acetolactate => (R)-2,3-Dihydroxy-3-methylbutanoate. (R)-2,3-Dihydroxy-3-methylbutanoate + NADP+ <=> (S)-2-Acetolactate + NADPH + H+ (R04439, EC 1.1.1.86). Catalysed by ketol-acid reductoisomerase: ilvC.
4. (R)-2,3-Dihydroxy-3-methylbutanoate <=> 3-Methyl-2-oxobutanoic acid. (R)-2,3-Dihydroxy-3-methylbutanoate <=> 3-Methyl-2-oxobutanoic acid + H2O (R04441, EC 4.2.1.9). Catalysed by dihydroxy-acid dehydratase: ilvD (lilo_1112).
5. 3-Methyl-2-oxobutanoic acid <=> L-Valine. L-Valine + 2-Oxoglutarate <=> 3-Methyl-2-oxobutanoic acid + L-Glutamate (R01214, EC 2.6.1.42). Catalysed by branched-chain amino acid aminotransferase: bcaT (lilo_1233).
6. New starting compound: 2-Oxobutanoate <=> (S)-2-Aceto-2-hydroxybutanoate. Pyruvate + 2-Oxobutanoate <=> (S)-2-Aceto-2-hydroxybutanoate + CO2 (R08648, EC 2.2.1.6). Catalysed by acetolactate synthase I/II/III large subunit: als, ilvB; acetolactate synthase I/III small subunit: ilvN.
7. (S)-2-Aceto-2-hydroxybutanoate <=> (R)-3-Hydroxy-3-methyl-2-oxopentanoate (R05069, EC 1.1.1.86). Catalysed by ketol-acid reductoisomerase: ilvC.
8. (R)-3-Hydroxy-3-methyl-2-oxopentanoate <=> (R)-2,3-Dihydroxy-3-methylpentanoate. (R)-2,3-Dihydroxy-3-methylpentanoate + NADP+ <=> (R)-3-Hydroxy-3-methyl-2-oxopentanoate + NADPH + H+ (R05068, EC 1.1.1.86). Catalysed by ketol-acid reductoisomerase: ilvC.
9. (R)-2,3-Dihydroxy-3-methylpentanoate <=> (S)-3-Methyl-2-oxopentanoic acid. (R)-2,3-Dihydroxy-3-methylpentanoate <=> (S)-3-Methyl-2-oxopentanoic acid + H2O (R05070, EC 4.2.1.9). Catalysed by dihydroxy-acid dehydratase: ilvD.
10. (S)-3-Methyl-2-oxopentanoic acid <=> L-Isoleucine. L-Isoleucine + 2-Oxoglutarate <=> (S)-3-Methyl-2-oxopentanoic acid + L-Glutamate (R02199, EC 2.6.1.42). Catalysed by branched-chain amino acid aminotransferase: bcaT.

Histidine biosynthesis, PRPP => histidine (module M00026, complete in this genome):
1. 5-Phospho-alpha-D-ribose 1-diphosphate <=> 1-(5-Phospho-D-ribosyl)-ATP. 1-(5-Phospho-D-ribosyl)-ATP + Diphosphate <=> ATP + 5-Phospho-alpha-D-ribose 1-diphosphate (R01071, EC 2.4.2.17). Catalysed by ATP phosphoribosyltransferase: hisG (lilo_1096); ATP phosphoribosyltransferase regulatory subunit: hisZ (lilo_1095).
2. 1-(5-Phospho-D-ribosyl)-ATP <=> Phosphoribosyl-AMP. 1-(5-Phospho-D-ribosyl)-ATP + H2O <=> Phosphoribosyl-AMP + Diphosphate (R04035, EC 3.6.1.31). Catalysed by phosphoribosyl-AMP cyclohydrolase / phosphoribosyl-ATP pyrophosphohydrolase: hisI (lilo_1104).
3. Phosphoribosyl-AMP <=> 5-(5-Phospho-D-ribosylaminoformimino)-1-(5-phosphoribosyl)-imidazole-4-carboxamide. Phosphoribosyl-AMP + H2O <=> 5-(5-Phospho-D-ribosylaminoformimino)-1-(5-phosphoribosyl)-imidazole-4-carboxamide (R04037, EC 3.5.4.19). Catalysed by phosphoribosyl-AMP cyclohydrolase / phosphoribosyl-ATP pyrophosphohydrolase: hisI.
4. 5-(5-Phospho-D-ribosylaminoformimino)-1-(5-phosphoribosyl)-imidazole-4-carboxamide <=> N-(5'-Phospho-D-1'-ribulosylformimino)-5-amino-1-(5''-phospho-D-ribosyl)-4-imidazolecarboxamide (R04640, EC 5.3.1.16). Catalysed by phosphoribosylformimino-5-aminoimidazole carboxamide ribotide isomerase: hisA (lilo_1102).
5. N-(5'-Phospho-D-1'-ribulosylformimino)-5-amino-1-(5''-phospho-D-ribosyl)-4-imidazolecarboxamide <=> D-erythro-1-(Imidazol-4-yl)glycerol 3-phosphate. N-(5'-Phospho-D-1'-ribulosylformimino)-5-amino-1-(5''-phospho-D-ribosyl)-4-imidazolecarboxamide + L-Glutamine <=> D-erythro-1-(Imidazol-4-yl)glycerol 3-phosphate + 1-(5'-Phosphoribosyl)-5-amino-4-imidazolecarboxamide + L-Glutamate (R04558, EC 4.3.2.10). Catalysed by imidazole glycerol-phosphate synthase subunit HisF: hisF (lilo_1103); imidazole glycerol-phosphate synthase subunit HisH: hisH (lilo_1101).
6. D-erythro-1-(Imidazol-4-yl)glycerol 3-phosphate <=> 3-(Imidazol-4-yl)-2-oxopropyl phosphate. D-erythro-1-(Imidazol-4-yl)glycerol 3-phosphate <=> 3-(Imidazol-4-yl)-2-oxopropyl phosphate + H2O (R03457, EC 4.2.1.19). Catalysed by imidazoleglycerol-phosphate dehydratase: hisB (lilo_1099).
7. 3-(Imidazol-4-yl)-2-oxopropyl phosphate <=> L-Histidinol phosphate. L-Histidinol phosphate + 2-Oxoglutarate <=> 3-(Imidazol-4-yl)-2-oxopropyl phosphate + L-Glutamate (R03243, EC 2.6.1.9). Catalysed by histidinol-phosphate aminotransferase: hisC (lilo_1094).
8. L-Histidinol phosphate <=> L-Histidinol. L-Histidinol phosphate + H2O <=> L-Histidinol + Orthophosphate (R03013, EC 3.1.3.15). Catalysed by histidinol-phosphatase (PHP family): hisK (lilo_1105).
9. L-Histidinol <=> L-Histidinal. L-Histidinol + NAD+ <=> L-Histidinal + NADH + H+ (R03012, EC 1.1.1.23). Catalysed by histidinol dehydrogenase: hisD (lilo_1097).
10. L-Histidinal <=> L-Histidine. L-Histidinal + H2O + NAD+ <=> L-Histidine + NADH + H+ (R01163, EC 1.1.1.23). Catalysed by histidinol dehydrogenase: hisD.

Riboflavin biosynthesis, plants and bacteria, GTP => riboflavin/FMN/FAD (module M00125, complete in this genome):
1. GTP <=> 2,5-Diamino-6-(5-phospho-D-ribosylamino)pyrimidin-4(3H)-one. GTP + 4 H2O <=> Formate + 2,5-Diamino-6-(5-phospho-D-ribosylamino)pyrimidin-4(3H)-one + 2 Orthophosphate (R00425, EC 3.5.4.25). Catalysed by 3,4-dihydroxy 2-butanone 4-phosphate synthase / GTP cyclohydrolase II: ribA (lilo_0936).
2. 2,5-Diamino-6-(5-phospho-D-ribosylamino)pyrimidin-4(3H)-one <=> 5-Amino-6-(5'-phosphoribosylamino)uracil. 2,5-Diamino-6-(5-phospho-D-ribosylamino)pyrimidin-4(3H)-one + H2O <=> 5-Amino-6-(5'-phosphoribosylamino)uracil + Ammonia (R03459, EC 3.5.4.26). Catalysed by diaminohydroxyphosphoribosylaminopyrimidine deaminase / 5-amino-6-(5-phosphoribosylamino)uracil reductase: ribG (lilo_0934).
3. 5-Amino-6-(5'-phosphoribosylamino)uracil <=> 5-Amino-6-(5'-phospho-D-ribitylamino)uracil. 5-Amino-6-(5'-phospho-D-ribitylamino)uracil + NADP+ <=> 5-Amino-6-(5'-phosphoribosylamino)uracil + NADPH + H+ (R03458, EC 1.1.1.193). Catalysed by diaminohydroxyphosphoribosylaminopyrimidine deaminase / 5-amino-6-(5-phosphoribosylamino)uracil reductase: ribG.
4. 5-Amino-6-(5'-phospho-D-ribitylamino)uracil <=> 5-Amino-6-(1-D-ribitylamino)uracil. 5-Amino-6-(5'-phospho-D-ribitylamino)uracil + H2O <=> 5-Amino-6-(1-D-ribitylamino)uracil + Orthophosphate (R07280, EC 3.1.3.104). Catalysed by 5-amino-6-(5-phospho-D-ribitylamino)uracil phosphatase: yrjA (lilo_1713).
5. New starting compound: D-Ribulose 5-phosphate <=> L-3,4-Dihydroxybutan-2-one 4-phosphate. D-Ribulose 5-phosphate <=> L-3,4-Dihydroxybutan-2-one 4-phosphate + Formate (R07281, EC 4.1.99.12). Catalysed by 3,4-dihydroxy 2-butanone 4-phosphate synthase / GTP cyclohydrolase II: ribA.
6. 5-Amino-6-(1-D-ribitylamino)uracil + L-3,4-Dihydroxybutan-2-one 4-phosphate <=> 6,7-Dimethyl-8-(D-ribityl)lumazine. 5-Amino-6-(1-D-ribitylamino)uracil + L-3,4-Dihydroxybutan-2-one 4-phosphate <=> 6,7-Dimethyl-8-(D-ribityl)lumazine + 2 H2O + Orthophosphate (R04457, EC 2.5.1.78). Catalysed by 6,7-dimethyl-8-ribityllumazine synthase: ribH (lilo_0937).
7. 6,7-Dimethyl-8-(D-ribityl)lumazine <=> Riboflavin. 2 6,7-Dimethyl-8-(D-ribityl)lumazine <=> Riboflavin + 5-Amino-6-(1-D-ribitylamino)uracil (R00066, EC 2.5.1.9). Catalysed by riboflavin synthase: ribB (lilo_0935).
8. Riboflavin <=> FMN. ATP + Riboflavin <=> ADP + FMN (R00549, EC 2.7.1.26). Catalysed by riboflavin kinase / FMN adenylyltransferase: ribC (lilo_1029).
9. FMN <=> FAD. ATP + FMN <=> Diphosphate + FAD (R00161, EC 2.7.7.2). Catalysed by riboflavin kinase / FMN adenylyltransferase: ribC.

Menaquinone biosynthesis, chorismate (+ polyprenyl-PP) => menaquinol (module M00116, complete in this genome):
1. Chorismate <=> Isochorismate (R01717, EC 5.4.4.2). Catalysed by menaquinone-specific isochorismate synthase: menF (lilo_0664).
2. Isochorismate <=> 2-Succinyl-5-enolpyruvyl-6-hydroxy-3-cyclohexene-1-carboxylate. Isochorismate + 2-Oxoglutarate <=> 2-Succinyl-5-enolpyruvyl-6-hydroxy-3-cyclohexene-1-carboxylate + CO2 (R08165, EC 2.2.1.9). Catalysed by 2-succinyl-5-enolpyruvyl-6-hydroxy-3-cyclohexene-1-carboxylate synthase: menD (lilo_0663).
3. 2-Succinyl-5-enolpyruvyl-6-hydroxy-3-cyclohexene-1-carboxylate <=> (1R,6R)-6-Hydroxy-2-succinylcyclohexa-2,4-diene-1-carboxylate. 2-Succinyl-5-enolpyruvyl-6-hydroxy-3-cyclohexene-1-carboxylate <=> (1R,6R)-6-Hydroxy-2-succinylcyclohexa-2,4-diene-1-carboxylate + Pyruvate (R08166, EC 4.2.99.20). Catalysed by 2-succinyl-6-hydroxy-2,4-cyclohexadiene-1-carboxylate synthase: menX (lilo_0662).
4. (1R,6R)-6-Hydroxy-2-succinylcyclohexa-2,4-diene-1-carboxylate <=> 2-Succinylbenzoate. 2-Succinylbenzoate + H2O <=> (1R,6R)-6-Hydroxy-2-succinylcyclohexa-2,4-diene-1-carboxylate (R04031, EC 4.2.1.113). Catalysed by o-succinylbenzoate synthase: yhdB (lilo_0659).
5. 2-Succinylbenzoate <=> 2-Succinylbenzoyl-CoA. ATP + 2-Succinylbenzoate + CoA <=> AMP + Diphosphate + 2-Succinylbenzoyl-CoA (R04030, EC 6.2.1.26). Catalysed by o-succinylbenzoate---CoA ligase: menE (lilo_0660).
6. 2-Succinylbenzoyl-CoA <=> 1,4-Dihydroxy-2-naphthoyl-CoA. 2-Succinylbenzoyl-CoA <=> 1,4-Dihydroxy-2-naphthoyl-CoA + H2O (R07263, EC 4.1.3.36). Catalysed by naphthoate synthase: menB (lilo_0661).
7. 1,4-Dihydroxy-2-naphthoyl-CoA <=> 1,4-Dihydroxy-2-naphthoate. 1,4-Dihydroxy-2-naphthoyl-CoA + H2O <=> 1,4-Dihydroxy-2-naphthoate + CoA (R07262, EC 3.1.2.28). Catalysed by 1,4-dihydroxy-2-naphthoyl-CoA hydrolase: yhdA (lilo_0657).
8. 1,4-Dihydroxy-2-naphthoate + all-trans-Polyprenyl diphosphate <=> Demethylmenaquinol. all-trans-Polyprenyl diphosphate + 1,4-Dihydroxy-2-naphthoate <=> Demethylmenaquinol + Diphosphate + CO2 (R10757, EC 2.5.1.74). Catalysed by 1,4-dihydroxy-2-naphthoate polyprenyltransferase: ybiG (lilo_0147).
9. Demethylmenaquinol <=> Menaquinol. Demethylmenaquinol + S-Adenosyl-L-methionine <=> Menaquinol + S-Adenosyl-L-homocysteine (R09736, EC 2.1.1.163). Catalysed by demethylmenaquinone methyltransferase / 2-methoxy-6-polyprenyl-1,4-benzoquinol methylase: ubiE (lilo_1648).

Tryptophan biosynthesis, chorismate => tryptophan (module M00023, complete in this genome):
1. Chorismate <=> Anthranilate. Chorismate + Ammonia <=> Anthranilate + Pyruvate + H2O (R00985, EC 4.1.3.27). Catalysed by anthranilate synthase component I: trpE (lilo_1388); anthranilate synthase component II: trpG (lilo_1387). Alternatively: Chorismate + L-Glutamine <=> Anthranilate + Pyruvate + L-Glutamate (R00986, EC 4.1.3.27). Catalysed by anthranilate synthase component I: trpE; anthranilate synthase component II: trpG.
2. Anthranilate <=> N-(5-Phospho-D-ribosyl)anthranilate. N-(5-Phospho-D-ribosyl)anthranilate + Diphosphate <=> Anthranilate + 5-Phospho-alpha-D-ribose 1-diphosphate (R01073, EC 2.4.2.18). Catalysed by anthranilate phosphoribosyltransferase: trpD (lilo_1386).
3. N-(5-Phospho-D-ribosyl)anthranilate <=> 1-(2-Carboxyphenylamino)-1-deoxy-D-ribulose 5-phosphate (R03509, EC 5.3.1.24). Catalysed by phosphoribosylanthranilate isomerase: trpF (lilo_1383).
4. 1-(2-Carboxyphenylamino)-1-deoxy-D-ribulose 5-phosphate <=> Indoleglycerol phosphate. 1-(2-Carboxyphenylamino)-1-deoxy-D-ribulose 5-phosphate <=> Indoleglycerol phosphate + CO2 + H2O (R03508, EC 4.1.1.48). Catalysed by indole-3-glycerol phosphate synthase: trpC (lilo_1384).
5. Indoleglycerol phosphate <=> L-Tryptophan. L-Serine + Indoleglycerol phosphate <=> L-Tryptophan + D-Glyceraldehyde 3-phosphate + H2O (R02722, EC 4.2.1.20). Catalysed by tryptophan synthase alpha chain: trpA (lilo_1380); tryptophan synthase beta chain: trpB (lilo_1381).

Threonine biosynthesis, aspartate => homoserine => threonine (module M00018, complete in this genome):
1. L-Aspartate <=> 4-Phospho-L-aspartate. ATP + L-Aspartate <=> ADP + 4-Phospho-L-aspartate (R00480, EC 2.7.2.4). Catalysed by aspartate kinase: thrA (lilo_0672).
2. 4-Phospho-L-aspartate <=> L-Aspartate 4-semialdehyde. L-Aspartate 4-semialdehyde + Orthophosphate + NADP+ <=> 4-Phospho-L-aspartate + NADPH + H+ (R02291, EC 1.2.1.11). Catalysed by aspartate-semialdehyde dehydrogenase: asd (lilo_1546).
3. L-Aspartate 4-semialdehyde <=> L-Homoserine. L-Homoserine + NAD+ <=> L-Aspartate 4-semialdehyde + NADH + H+ (R01773, EC 1.1.1.3). Catalysed by homoserine dehydrogenase: hom (lilo_1061). Alternatively: L-Homoserine + NADP+ <=> L-Aspartate 4-semialdehyde + NADPH + H+ (R01775, EC 1.1.1.3). Catalysed by homoserine dehydrogenase: hom.
4. L-Homoserine <=> O-Phospho-L-homoserine. ATP + L-Homoserine <=> ADP + O-Phospho-L-homoserine (R01771, EC 2.7.1.39). Catalysed by homoserine kinase: thrB (lilo_1062).
5. O-Phospho-L-homoserine <=> L-Threonine. O-Phospho-L-homoserine + H2O <=> L-Threonine + Orthophosphate (R01466, EC 4.2.3.1). Catalysed by threonine synthase: thrC (lilo_2085).

Leucine biosynthesis, 2-oxoisovalerate => 2-oxoisocaproate (module M00432, complete in this genome):
1. 3-Methyl-2-oxobutanoic acid + Acetyl-CoA <=> alpha-Isopropylmalate. alpha-Isopropylmalate + CoA <=> Acetyl-CoA + 3-Methyl-2-oxobutanoic acid + H2O (R01213, EC 2.3.3.13). Catalysed by 2-isopropylmalate synthase: lilo_1107.
2. alpha-Isopropylmalate <=> (2R,3S)-3-Isopropylmalate. alpha-Isopropylmalate <=> 2-Isopropylmaleate + H2O (R03968, EC 4.2.1.33). Catalysed by 3-isopropylmalate/(R)-2-methylmalate dehydratase large subunit: leuC (lilo_1109); 3-isopropylmalate/(R)-2-methylmalate dehydratase small subunit: leuD (lilo_1110). Then: (2R,3S)-3-Isopropylmalate <=> 2-Isopropylmaleate + H2O (R04001, EC 4.2.1.33). Catalysed by 3-isopropylmalate/(R)-2-methylmalate dehydratase large subunit: leuC; 3-isopropylmalate/(R)-2-methylmalate dehydratase small subunit: leuD.
3. (2R,3S)-3-Isopropylmalate => 4-Methyl-2-oxopentanoate. (2R,3S)-3-Isopropylmalate + NAD+ <=> (2S)-2-Isopropyl-3-oxosuccinate + NADH + H+ (R04426, EC 1.1.1.85). Catalysed by 3-isopropylmalate dehydrogenase: leuB (lilo_1108). Then: 4-Methyl-2-oxopentanoate + CO2 <=> (2S)-2-Isopropyl-3-oxosuccinate (R01652). Non-enzymatic.

dTDP-L-Rha biosynthesis, Glc-1P => dTDP-L-Rha (module M00793, complete in this genome):
1. D-Glucose 1-phosphate <=> dTDP-glucose. dTTP + D-Glucose 1-phosphate <=> Diphosphate + dTDP-glucose (R02328, EC 2.7.7.24). Catalysed by glucose-1-phosphate thymidylyltransferase: rmlA (lilo_0157).
2. dTDP-glucose <=> dTDP-4-oxo-6-deoxy-D-glucose. dTDP-glucose <=> dTDP-4-oxo-6-deoxy-D-glucose + H2O (R06513, EC 4.2.1.46). Catalysed by dTDP-glucose 4,6-dehydratase: rmlB (lilo_0161).
3. dTDP-4-oxo-6-deoxy-D-glucose <=> dTDP-4-dehydro-beta-L-rhamnose (R06514, EC 5.1.3.13). Catalysed by dTDP-4-dehydrorhamnose 3,5-epimerase: cpsM (lilo_0159).
4. dTDP-4-dehydro-beta-L-rhamnose <=> dTDP-L-rhamnose. dTDP-L-rhamnose + NADP+ <=> dTDP-4-dehydro-beta-L-rhamnose + NADPH + H+ (R02777, EC 1.1.1.133). Catalysed by dTDP-4-dehydrorhamnose reductase: rmlC (lilo_0163).

C10-C20 isoprenoid biosynthesis, bacteria (module M00364, complete in this genome):
1. Dimethylallyl diphosphate + Isopentenyl diphosphate <=> Geranyl diphosphate. Dimethylallyl diphosphate + Isopentenyl diphosphate <=> Diphosphate + Geranyl diphosphate (R01658, EC 2.5.1.1). Catalysed by geranylgeranyl diphosphate synthase, type II: ispA (lilo_0793).
2. Geranyl diphosphate + Isopentenyl diphosphate <=> trans,trans-Farnesyl diphosphate. Geranyl diphosphate + Isopentenyl diphosphate <=> Diphosphate + trans,trans-Farnesyl diphosphate (R02003, EC 2.5.1.10). Catalysed by geranylgeranyl diphosphate synthase, type II: ispA.
3. trans,trans-Farnesyl diphosphate + Isopentenyl diphosphate <=> Geranylgeranyl diphosphate. trans,trans-Farnesyl diphosphate + Isopentenyl diphosphate <=> Diphosphate + Geranylgeranyl diphosphate (R02061, EC 2.5.1.29). Catalysed by geranylgeranyl diphosphate synthase, type II: ispA.

Cysteine biosynthesis, serine => cysteine (module M00021, complete in this genome):
1. L-Serine <=> O-Acetyl-L-serine. L-Serine + Acetyl-CoA <=> O-Acetyl-L-serine + CoA (R00586, EC 2.3.1.30). Catalysed by serine O-acetyltransferase: cysE (lilo_1857).
2. O-Acetyl-L-serine + Hydrogen sulfide <=> L-Cysteine. O-Acetyl-L-serine + Hydrogen sulfide <=> L-Cysteine + Acetate (R00897, EC 2.5.1.47). Catalysed by cysteine synthase: cysM (lilo_0429), cysK (lilo_0719).

Lysine biosynthesis, DAP aminotransferase pathway, aspartate => lysine (module M00527, partly present):
1. L-Aspartate <=> 4-Phospho-L-aspartate. Reaction R00480 (thrA), as in step 1 of module M00018.
2. 4-Phospho-L-aspartate <=> L-Aspartate 4-semialdehyde. Reaction R02291 (asd), as in step 2 of module M00018.
3. L-Aspartate 4-semialdehyde <=> (2S,4S)-4-Hydroxy-2,3,4,5-tetrahydrodipicolinate. L-Aspartate 4-semialdehyde + Pyruvate <=> (2S,4S)-4-Hydroxy-2,3,4,5-tetrahydrodipicolinate + H2O (R10147, EC 4.3.3.7). Catalysed by 4-hydroxy-tetrahydrodipicolinate synthase: dapA (lilo_1544).
4. (2S,4S)-4-Hydroxy-2,3,4,5-tetrahydrodipicolinate <=> 2,3,4,5-Tetrahydrodipicolinate. 2,3,4,5-Tetrahydrodipicolinate + NAD+ + H2O <=> (2S,4S)-4-Hydroxy-2,3,4,5-tetrahydrodipicolinate + NADH + H+ (R04198, EC 1.17.1.8). Catalysed by 4-hydroxy-tetrahydrodipicolinate reductase: dapB (lilo_1485). Alternatively: 2,3,4,5-Tetrahydrodipicolinate + NADP+ + H2O <=> (2S,4S)-4-Hydroxy-2,3,4,5-tetrahydrodipicolinate + NADPH + H+ (R04199, EC 1.17.1.8). Catalysed by 4-hydroxy-tetrahydrodipicolinate reductase: dapB.
5. 2,3,4,5-Tetrahydrodipicolinate <=> LL-2,6-Diaminoheptanedioate. Reaction R07613. No gene is listed for this step.
6. LL-2,6-Diaminoheptanedioate <=> meso-2,6-Diaminoheptanedioate. Reaction R02735. No gene is listed for this step.
7. meso-2,6-Diaminoheptanedioate <=> L-Lysine. meso-2,6-Diaminoheptanedioate <=> L-Lysine + CO2 (R00451, EC 4.1.1.20). Catalysed by diaminopimelate decarboxylase: lysA (lilo_1229).

Shikimate pathway, phosphoenolpyruvate + erythrose-4P => chorismate (module M00022, partly present):
1. Phosphoenolpyruvate + D-Erythrose 4-phosphate <=> 2-Dehydro-3-deoxy-D-arabino-heptonate 7-phosphate. Phosphoenolpyruvate + D-Erythrose 4-phosphate + H2O <=> 2-Dehydro-3-deoxy-D-arabino-heptonate 7-phosphate + Orthophosphate (R01826, EC 2.5.1.54). Catalysed by 3-deoxy-7-phosphoheptulonate synthase: aroF (lilo_0076), aroH (lilo_1191).
2. 2-Dehydro-3-deoxy-D-arabino-heptonate 7-phosphate <=> 3-Dehydroquinate. 2-Dehydro-3-deoxy-D-arabino-heptonate 7-phosphate <=> 3-Dehydroquinate + Orthophosphate (R03083, EC 4.2.3.4). Catalysed by 3-dehydroquinate synthase: aroB (lilo_1737).
3. 3-Dehydroquinate <=> 3-Dehydroshikimate. 3-Dehydroquinate <=> 3-Dehydroshikimate + H2O (R03084, EC 4.2.1.10). Catalysed by 3-dehydroquinate dehydratase I: aroD (lilo_1622).
4. 3-Dehydroshikimate <=> Shikimate. Reaction R02413. No gene is listed for this step.
5. Shikimate <=> Shikimate 3-phosphate. ATP + Shikimate <=> ADP + Shikimate 3-phosphate (R02412, EC 2.7.1.71). Catalysed by shikimate kinase: aroK (lilo_1724).
6. Shikimate 3-phosphate <=> 5-O-(1-Carboxyvinyl)-3-phosphoshikimate. Phosphoenolpyruvate + Shikimate 3-phosphate <=> Orthophosphate + 5-O-(1-Carboxyvinyl)-3-phosphoshikimate (R03460, EC 2.5.1.19). Catalysed by 3-phosphoshikimate 1-carboxyvinyltransferase: aroA (lilo_1725).
7. 5-O-(1-Carboxyvinyl)-3-phosphoshikimate <=> Chorismate. 5-O-(1-Carboxyvinyl)-3-phosphoshikimate <=> Chorismate + Orthophosphate (R01714, EC 4.2.3.5). Catalysed by chorismate synthase: aroC (lilo_1733).

C5 isoprenoid biosynthesis, mevalonate pathway (module M00095, partly present):
1. Acetyl-CoA <=> Acetoacetyl-CoA. 2 Acetyl-CoA <=> CoA + Acetoacetyl-CoA (R00238, EC 2.3.1.9). Catalysed by acetyl-CoA C-acetyltransferase: thiL (lilo_1495), fadA (lilo_1766).
2. Acetoacetyl-CoA + Acetyl-CoA <=> (S)-3-Hydroxy-3-methylglutaryl-CoA. (S)-3-Hydroxy-3-methylglutaryl-CoA + CoA <=> Acetyl-CoA + H2O + Acetoacetyl-CoA (R01978, EC 2.3.3.10). Catalysed by hydroxymethylglutaryl-CoA synthase: hmcM (lilo_1496).
3. (S)-3-Hydroxy-3-methylglutaryl-CoA <=> (R)-Mevalonate. Reaction R02082. No gene is listed for this step.
4. (R)-Mevalonate <=> (R)-5-Phosphomevalonate. ATP + (R)-Mevalonate <=> ADP + (R)-5-Phosphomevalonate (R02245, EC 2.7.1.36). Catalysed by mevalonate kinase: yeaG (lilo_0367).
5. (R)-5-Phosphomevalonate <=> (R)-5-Diphosphomevalonate. ATP + (R)-5-Phosphomevalonate <=> ADP + (R)-5-Diphosphomevalonate (R03245, EC 2.7.4.2). Catalysed by phosphomevalonate kinase: yebA (lilo_0369).
6. (R)-5-Diphosphomevalonate <=> Isopentenyl diphosphate. ATP + (R)-5-Diphosphomevalonate <=> ADP + Orthophosphate + Isopentenyl diphosphate + CO2 (R01121, EC 4.1.1.33). Catalysed by diphosphomevalonate decarboxylase: yeaH (lilo_0368).
7. Isopentenyl diphosphate <=> Dimethylallyl diphosphate (R01123, EC 5.3.3.2). Catalysed by isopentenyl-diphosphate Delta-isomerase: yebB (lilo_0370).

Ornithine-ammonia cycle (module M00978, partly present):
1. Ammonia <=> L-Glutamine. ATP + L-Glutamate + Ammonia <=> ADP + Orthophosphate + L-Glutamine (R00253, EC 6.3.1.2). Catalysed by glutamine synthetase: glnA (lilo_2173).
2. L-Glutamine <=> Carbamoyl phosphate. 2 ATP + L-Glutamine + HCO3- + H2O <=> 2 ADP + Orthophosphate + L-Glutamate + Carbamoyl phosphate (R00575, EC 6.3.5.5). Catalysed by carbamoyl-phosphate synthase large subunit: carB (lilo_1333); carbamoyl-phosphate synthase small subunit: carA (lilo_1526).
3. Carbamoyl phosphate <=> L-Citrulline. Carbamoyl phosphate + L-Ornithine <=> Orthophosphate + L-Citrulline (R01398, EC 2.1.3.3). Catalysed by ornithine carbamoyltransferase: argF (lilo_0740), arcB (lilo_2025).
4. L-Citrulline <=> N-(L-Arginino)succinate. ATP + L-Citrulline + L-Aspartate <=> AMP + Diphosphate + N-(L-Arginino)succinate (R01954, EC 6.3.4.5). Catalysed by argininosuccinate synthase: argG (lilo_0087).
5. N-(L-Arginino)succinate <=> L-Arginine. N-(L-Arginino)succinate <=> Fumarate + L-Arginine (R01086, EC 4.3.2.1). Catalysed by argininosuccinate lyase: argH (lilo_0088).
6. L-Arginine <=> CO2 + Ammonia. Reaction R13308. No gene is listed for this step.

Phenylalanine biosynthesis, chorismate => phenylpyruvate => phenylalanine (module M00024, partly present):
1. Chorismate <=> Prephenate (R01715, EC 5.4.99.5). Catalysed by chorismate mutase: ywiC (lilo_2170).
2. Prephenate <=> Phenylpyruvate. Prephenate <=> Phenylpyruvate + H2O + CO2 (R01373, EC 4.2.1.51). Catalysed by prephenate dehydratase: pheA (lilo_1723).
3. Phenylpyruvate <=> L-Phenylalanine. L-Phenylalanine + 2-Oxoglutarate <=> Phenylpyruvate + L-Glutamate (R00694, EC 2.6.1.9). Catalysed by histidinol-phosphate aminotransferase: hisC.

Trehalose biosynthesis, D-glucose-1P => trehalose (module M00565, partly present):
1. D-Glucose 1-phosphate <=> ADP-glucose. ATP + D-Glucose 1-phosphate <=> Diphosphate + ADP-glucose (R00948, EC 2.7.7.27). Catalysed by glucose-1-phosphate adenylyltransferase: glgC (lilo_0630), glgD (lilo_0631).
2. ADP-glucose <=> Amylose. ADP-glucose + Amylose <=> ADP + Amylose (R02421, EC 2.4.1.21). Catalysed by starch synthase: glgA (lilo_0632).
3. Amylose <=> Starch (R02110, EC 2.4.1.18). Catalysed by 1,4-alpha-glucan branching enzyme: glgB (lilo_0108).
4. Starch <=> Maltodextrin. Reaction R11261. No gene is listed for this step.
5. Maltodextrin <=> 1-alpha-D-[(1->4)-alpha-D-Glucosyl](n-1)-alpha-D-glucopyranoside. Reaction R01824. No gene is listed for this step.
6. 1-alpha-D-[(1->4)-alpha-D-Glucosyl](n-1)-alpha-D-glucopyranoside <=> alpha,alpha-Trehalose. Reaction R11256. No gene is listed for this step.

Further reactions:
* (S)-3-Hydroxy-3-methylglutaryl-CoA <=> (R)-Mevalonate. (R)-Mevalonate + CoA + 2 NAD+ <=> (S)-3-Hydroxy-3-methylglutaryl-CoA + 2 NADH + 2 H+ (R02081, EC 1.1.1.88). Catalysed by hydroxymethylglutaryl-CoA reductase: mvaA (lilo_1494).
* Protoporphyrin <=> Heme. Protoporphyrin + Fe2+ <=> Heme + 2 H+ (R00310, EC 4.98.1.1). Catalysed by protoporphyrin/coproporphyrin ferrochelatase: hemH (lilo_1491).
* Glycine <=> L-Serine. 5,10-Methylenetetrahydrofolate + Glycine + H2O <=> Tetrahydrofolate + L-Serine (R00945, EC 2.1.2.1). Catalysed by glycine hydroxymethyltransferase: glyA (lilo_0487).
* Glycine <=> Ammonia. Glycine + Tetrahydrofolate + NAD+ <=> 5,10-Methylenetetrahydrofolate + Ammonia + CO2 + NADH + H+ (R01221, EC 1.4.1.27). Catalysed by dihydrolipoyl dehydrogenase: pdhD (lilo_0033).
* 2-Methoxy-6-all-trans-polyprenyl-1,4-benzoquinol <=> 5-Methoxy-2-methyl-3-(all-trans-polyprenyl)benzene-1,4-diol. S-Adenosyl-L-methionine + 2-Methoxy-6-all-trans-polyprenyl-1,4-benzoquinol <=> S-Adenosyl-L-homocysteine + 5-Methoxy-2-methyl-3-(all-trans-polyprenyl)benzene-1,4-diol (R09737, EC 2.1.1.201). Catalysed by demethylmenaquinone methyltransferase / 2-methoxy-6-polyprenyl-1,4-benzoquinol methylase: ubiE.
* D-Fructose 6-phosphate <=> D-Mannose 6-phosphate. D-Mannose 6-phosphate <=> D-Fructose 6-phosphate (R00772, EC 5.3.1.8). Catalysed by mannose-6-phosphate isomerase: pmi (lilo_0700).
* D-Glyceraldehyde 3-phosphate + Pyruvate <=> 1-Deoxy-D-xylulose 5-phosphate. Pyruvate + D-Glyceraldehyde 3-phosphate <=> 1-Deoxy-D-xylulose 5-phosphate + CO2 (R05636, EC 2.2.1.7). Catalysed by 1-deoxy-D-xylulose-5-phosphate synthase: dxsA (lilo_1399), dxsB (lilo_1652).
* Anthraniloyl-CoA <=> 2-Methylquinolin-4-ol. Anthraniloyl-CoA + 2 Malonyl-CoA <=> 2-Methylquinolin-4-ol + 3 CO2 + 3 CoA (R12049, EC 2.3.1.-). Catalysed by acyl carrier protein: acpA (lilo_0703).
* Indoleglycerol phosphate <=> Indole. Indoleglycerol phosphate <=> Indole + D-Glyceraldehyde 3-phosphate (R02340, EC 4.2.1.20). Catalysed by tryptophan synthase alpha chain: trpA; tryptophan synthase beta chain: trpB.
* L-Methionine <=> S-Adenosyl-L-methionine. Orthophosphate + Diphosphate + S-Adenosyl-L-methionine <=> ATP + L-Methionine + H2O (R00177, EC 2.5.1.6). Catalysed by S-adenosylmethionine synthetase: metK (lilo_1906).
* Acetyl-CoA + Oxaloacetate <=> Citrate. Citrate + CoA <=> Acetyl-CoA + H2O + Oxaloacetate (R00351, EC 2.3.3.1, 2.3.3.5). Catalysed by citrate synthase: gltA (lilo_0538).
* Citrate <=> cis-Aconitate. Citrate <=> cis-Aconitate + H2O (R01325, EC 4.2.1.3). Catalysed by aconitate hydratase: citB (lilo_0539).
* cis-Aconitate <=> Isocitrate. Isocitrate <=> cis-Aconitate + H2O (R01900, EC 4.2.1.3). Catalysed by aconitate hydratase: citB.
* 2-Dehydropantoate <=> (R)-Pantoate. (R)-Pantoate + NADP+ <=> 2-Dehydropantoate + NADPH + H+ (R02472, EC 1.1.1.169). Catalysed by 2-dehydropantoate 2-reductase: panE (lilo_1295).
* L-Arogenate <=> L-Phenylalanine. L-Arogenate <=> L-Phenylalanine + H2O + CO2 (R00691, EC 4.2.1.51). Catalysed by prephenate dehydratase: pheA.
* trans,trans-Farnesyl diphosphate <=> di-trans,poly-cis-Undecaprenyl diphosphate. trans,trans-Farnesyl diphosphate + 8 Isopentenyl diphosphate <=> di-trans,poly-cis-Undecaprenyl diphosphate + 8 Diphosphate (R06447, EC 2.5.1.31). Catalysed by undecaprenyl diphosphate synthase: uppS (lilo_2112).
* Acyl-carrier protein + Malonyl-CoA <=> Malonyl-[acyl-carrier protein]. Malonyl-CoA + Acyl-carrier protein <=> CoA + Malonyl-[acyl-carrier protein] (R01626, EC 2.3.1.39). Catalysed by [acyl-carrier-protein] S-malonyltransferase: fabD (lilo_0704).
* Acetyl-CoA <=> Malonyl-CoA. ATP + Acetyl-CoA + HCO3- <=> ADP + Orthophosphate + Malonyl-CoA (R00742, EC 6.4.1.2). Catalysed by acetyl-CoA carboxylase, biotin carboxylase subunit: accC (lilo_0709); acetyl-CoA carboxylase carboxyl transferase subunit alpha: accA (lilo_0711); acetyl-CoA carboxylase carboxyl transferase subunit beta: accD (lilo_0710); acetyl-CoA carboxylase biotin carboxyl carrier protein: accB (lilo_0707).
* Malonyl-CoA <=> Dodecanoyl-[acyl-carrier protein]. Malonyl-CoA + Acetyl-CoA <=> Dodecanoyl-[acyl-carrier protein] (R11671). Catalysed by 3-oxoacyl-[acyl-carrier protein] reductase: fabG1 (lilo_0705), yiaB (lilo_0732), yiaB (lilo_0733), fabG2 (lilo_1769); enoyl-[acyl-carrier protein] reductase I: fabI (lilo_0455); [acyl-carrier-protein] S-malonyltransferase: fabD.
* Phosphoenolpyruvate + Glycerone <=> Pyruvate + Glycerone phosphate (R01012, EC 2.7.1.121). Catalysed by phosphoenolpyruvate---glycerone phosphotransferase subunit DhaK: dhaL (lilo_0205).
